Butirosin and neomycin biosynthesis in Listeria monocytogenes L312
Subsystem of Path2Models BMID000000142215, a genome-scale metabolic model of Listeria monocytogenes L312. It holds 3 reactions and 2 genes.
The model assigns no subsystems; reactions are grouped by the KEGG pathway of their KEGG reaction, so a group may be only a fragment of its pathway. Arrows are two-way because the pipeline did not curate directions.

reaction | equation | compartment | EC | gene rule | PMID
MNXR2720_i: ATP:D-glucose 6-phosphotransferase | H(+) + beta-D-glucose 6-phosphate(2-) + ADP <-> ATP + D-glucopyranose | intracellular | 2.7.1.1, 2.7.1.2 | LMOL312_1335 | -
MNXR55424_i: FMNH2:NADP+ oxidoreductase | 2 H(+) + flavin mononucleotide + NADPH <-> FMNH2 + NADP(+) | intracellular | 1.5.1.-, 1.5.1.29, 1.5.1.38, 1.5.1.39 | LMOL312_2306 | -
MNXR55427_i: FMNH2:NAD+ oxidoreductase | 2 H(+) + NADH(2-) + flavin mononucleotide <-> FMNH2 + NAD(+) | intracellular | 1.5.1.-, 1.5.1.29, 1.5.1.39, 1.5.1.41, 1.5.1.42 | LMOL312_2306 | -

Genes: LMOL312_1335, LMOL312_2306